Benzoate degradation in Acinetobacter baumannii ABNIH23
Subsystem of AGORA2 Acinetobacter baumannii ABNIH23, a genome-scale metabolic model of Acinetobacter baumannii ABNIH23, version 2.01. It holds 11 reactions and 18 genes.

1. 2-Oxo-2,5-dihydrofuran-5-acetate delta3-delat2-isomerase, EC 5.3.3.4
   Muconolactone <-> 5-Oxo-4,5-dihydrofuran-2-acetate  (cytosol)
   Genes: ABNIH23_RS25385
   MetaNetX MNXR3657

2. 3-oxoadipate enol-lactone hydrolase, EC 3.1.1.24
   5-Oxo-4,5-dihydrofuran-2-acetate + Water -> 3-Oxoadipate + proton  (cytosol)
   Genes: ABNIH23_RS25410 or ABNIH23_RS35210
   MetaNetX MNXR4008

3. protocatechuate 3,4-dioxygenase, EC 1.13.11.3
   Protocatechuate + O2 -> 3-Carboxy-cis,cis-muconate + 2 proton  (cytosol)
   Genes: ABNIH23_RS35230 or ABNIH23_RS35225
   MetaNetX MNXR4119

4. 2-Carboxy-2,5-dihydro-5-oxofuran-2-acetate lyase (decyclizing), EC 5.5.1.2
   2-Carboxy-2,5-dihydro-5-oxofuran-2-acetate <-> 3-Carboxy-cis,cis-muconate + proton  (cytosol)
   Genes: ABNIH23_RS35205
   MetaNetX MNXR3655

5. 3-oxoadipyl-CoA thiolase, EC 2.3.1.174
   Coenzyme A + 3-Oxoadipyl-CoA -> Acetyl-CoA + Succinyl-CoA  (cytosol)

6. benzoate 1,2-dioxygenase, EC 1.14.12.10
   benzoate + proton + Nicotinamide adenine dinucleotide - reduced + O2 -> cis-1,2-dihydroxycyclohexa-3,5-diene-1-carboxylate + Nicotinamide adenine dinucleotide  (cytosol)
   Genes: (ABNIH23_RS33880 or ABNIH23_RS29190) or (ABNIH23_RS25460 or ABNIH23_RS33875 or ABNIH23_RS29185)
   MetaNetX MNXR986

7. 1,2-dihydrodihydroxybenzoate dehydrogenase, EC 1.3.1.25
   cis-1,2-dihydroxycyclohexa-3,5-diene-1-carboxylate + Nicotinamide adenine dinucleotide -> Catechol + Carbon dioxide + proton + Nicotinamide adenine dinucleotide - reduced  (cytosol)
   Genes: ABNIH23_RS29200
   MetaNetX MNXR989

8. catechol 1,2-dioxygenase, EC 1.13.11.1
   Catechol + O2 -> cis,cis-Muconate + proton  (cytosol)
   Genes: ABNIH23_RS25390
   MetaNetX MNXR1048

9. muconate cycloisomerase, EC 5.5.1.1
   cis,cis-Muconate + proton <-> mucolactone  (cytosol)
   Genes: ABNIH23_RS34995 or ABNIH23_RS25380
   MetaNetX MNXR3656

10. Benzoate 1,2-dioxygenase, NADP, EC 1.14.12.10
   benzoate + proton + Nicotinamide adenine dinucleotide phosphate - reduced + O2 -> cis-1,2-dihydroxycyclohexa-3,5-diene-1-carboxylate + Nicotinamide adenine dinucleotide phosphate  (cytosol)
   Genes: (ABNIH23_RS29190 or ABNIH23_RS33880) or (ABNIH23_RS25460 or ABNIH23_RS33875 or ABNIH23_RS29185)
   MetaNetX MNXR16233

11. 4-carboxymuconolactone decarboxylase, EC 4.1.1.44
   2-Carboxy-2,5-dihydro-5-oxofuran-2-acetate + proton -> 5-Oxo-4,5-dihydrofuran-2-acetate + Carbon dioxide  (cytosol)
   Genes: ABNIH23_RS34180 or ABNIH23_RS35220 or ABNIH23_RS26455
   MetaNetX MNXR228

Genes: ABNIH23_RS25385, ABNIH23_RS35230, ABNIH23_RS35225, ABNIH23_RS33880, ABNIH23_RS29190, ABNIH23_RS25460, ABNIH23_RS33875, ABNIH23_RS29185, ABNIH23_RS29200, ABNIH23_RS25390, ABNIH23_RS34180, ABNIH23_RS35220, ABNIH23_RS26455, ABNIH23_RS34995, ABNIH23_RS25380, ABNIH23_RS25410, ABNIH23_RS35210, ABNIH23_RS35205